# Carbon metabolism - Fusobacterium nucleatum subsp. nucleatum ATCC 25586
KEGG pathway fnu01200
Organism: Fusobacterium nucleatum subsp. nucleatum ATCC 25586 (Prokaryotes > Bacteria > Fusobacteriota > Fusobacterium)
The steps and any description are KEGG's general ones. This genome's genes are matched to them by orthology.
Class: Pathway map

Carbon metabolism is the most basic aspect of life. This map presents an overall view of central carbon metabolism, where the number of carbons is shown for each compound denoted by a circle, excluding a cofactor (CoA, CoM, THF, or THMPT) that is replaced by an asterisk. The map contains carbon utilization pathways of glycolysis (map00010), pentose phosphate pathway (map00030), and citrate cycle (map00020), and six known carbon fixation pathways (map00710 and map00720) as well as some pathways of methane metabolism (map00680). The six carbon fixation pathways are: (1) reductive pentose phosphate cycle (Calvin cycle) in plants and cyanobacteria that perform oxygenic photosynthesis, (2) reductive citrate cycle in photosynthetic green sulfur bacteria and some chemolithoautotrophs, (3) 3-hydroxypropionate bi-cycle in photosynthetic green nonsulfur bacteria, two variants of 4-hydroxybutyrate pathways in Crenarchaeota called (4) hydroxypropionate-hydroxybutyrate cycle and (5) dicarboxylate-hydroxybutyrate cycle, and (6) reductive acetyl-CoA pathway in methanogenic bacteria.

[Glycolysis (Embden-Meyerhof pathway), glucose => pyruvate (module M00001, complete in this genome)]
Step 1: alpha-D-Glucose => alpha-D-Glucose 6-phosphate. ATP + alpha-D-Glucose <=> ADP + alpha-D-Glucose 6-phosphate (R01786, EC 2.7.1.2). Catalysed by glucokinase: FN1164.
Step 2: alpha-D-Glucose 6-phosphate <=> D-Fructose 6-phosphate (R13199, EC 5.3.1.9). Catalysed by glucose-6-phosphate isomerase: FN2054.
Step 3: D-Fructose 6-phosphate => D-Fructose 1,6-bisphosphate. ATP + D-Fructose 6-phosphate <=> ADP + D-Fructose 1,6-bisphosphate (R00756, EC 2.7.1.11). Catalysed by 6-phosphofructokinase 1: FN0410.
Step 4: D-Fructose 1,6-bisphosphate <=> Glycerone phosphate + D-Glyceraldehyde 3-phosphate (R01068, EC 4.1.2.13). Catalysed by fructose-bisphosphate aldolase, class I: FN0322.
Step 5: Glycerone phosphate <=> D-Glyceraldehyde 3-phosphate. D-Glyceraldehyde 3-phosphate <=> Glycerone phosphate (R01015, EC 5.3.1.1). Catalysed by triosephosphate isomerase (TIM): FN1366.
Step 6: D-Glyceraldehyde 3-phosphate <=> 3-Phospho-D-glyceroyl phosphate. D-Glyceraldehyde 3-phosphate + Orthophosphate + NAD+ <=> 3-Phospho-D-glyceroyl phosphate + NADH + H+ (R01061, EC 1.2.1.12). Catalysed by glyceraldehyde 3-phosphate dehydrogenase (phosphorylating): FN0652.
Step 7: 3-Phospho-D-glyceroyl phosphate <=> 3-Phospho-D-glycerate. ATP + 3-Phospho-D-glycerate <=> ADP + 3-Phospho-D-glyceroyl phosphate (R01512, EC 2.7.2.3). Catalysed by phosphoglycerate kinase: FN0654.
Step 8: 3-Phospho-D-glycerate <=> 2-Phospho-D-glycerate. 2-Phospho-D-glycerate <=> 3-Phospho-D-glycerate (R01518, EC 5.4.2.11). Catalysed by 2,3-bisphosphoglycerate-dependent phosphoglycerate mutase: phosphoglycerate mutase (FN0729), phosphoglycerate mutase (FN0730); 2,3-bisphosphoglycerate-dependent phosphoglycerate mutase: phosphoglycerate mutase (FN0808).
Step 9: 2-Phospho-D-glycerate <=> Phosphoenolpyruvate. 2-Phospho-D-glycerate <=> Phosphoenolpyruvate + H2O (R00658, EC 4.2.1.11). Catalysed by enolase 1/2/3: FN1764.
Step 10: Phosphoenolpyruvate => Pyruvate. ATP + Pyruvate <=> ADP + Phosphoenolpyruvate (R00200, EC 2.7.1.40). Catalysed by pyruvate kinase: FN1765.

[Phosphate acetyltransferase-acetate kinase pathway, acetyl-CoA => acetate (module M00579, complete in this genome)]
Step 1: Acetyl-CoA <=> Acetyl phosphate. Acetyl-CoA + Orthophosphate <=> CoA + Acetyl phosphate (R00230, EC 2.3.1.8). Catalysed by phosphate acetyltransferase: FN1172.
Step 2: Acetyl phosphate <=> Acetate. ATP + Acetate <=> ADP + Acetyl phosphate (R00315, EC 2.7.2.1). Catalysed by acetate kinase: FN1171.

[Reductive pentose phosphate cycle (Calvin cycle) (module M00165, partly present)]
Step 1: CO2 + D-Ribulose 1,5-bisphosphate => 3-Phospho-D-glycerate. Reaction R00024. No gene is listed for this step.
Step 2: 3-Phospho-D-glycerate <=> 3-Phospho-D-glyceroyl phosphate. Reaction R01512 (FN0654), as in step 7 of module M00001.
Step 3: 3-Phospho-D-glyceroyl phosphate <=> D-Glyceraldehyde 3-phosphate. Reaction R01061 (FN0652), as in step 6 of module M00001.
Step 4: D-Glyceraldehyde 3-phosphate <=> Glycerone phosphate. Reaction R01015 (FN1366), as in step 5 of module M00001.
Step 5: D-Glyceraldehyde 3-phosphate + Glycerone phosphate <=> D-Fructose 1,6-bisphosphate. Reaction R01068 (FN0322), as in step 4 of module M00001.
Step 6: D-Fructose 1,6-bisphosphate => D-Fructose 6-phosphate. D-Fructose 1,6-bisphosphate + H2O <=> D-Fructose 6-phosphate + Orthophosphate (R00762, EC 3.1.3.11). Catalysed by fructose-1,6-bisphosphatase II: FN1159.
Step 7: D-Fructose 6-phosphate + D-Glyceraldehyde 3-phosphate <=> D-Erythrose 4-phosphate + D-Xylulose 5-phosphate (R01067, EC 2.2.1.1). Catalysed by transketolase: FN0294, FN0295.
Step 8: D-Erythrose 4-phosphate + Glycerone phosphate => Sedoheptulose 1,7-bisphosphate. Sedoheptulose 1,7-bisphosphate <=> Glycerone phosphate + D-Erythrose 4-phosphate (R01829, EC 4.1.2.13). Catalysed by fructose-bisphosphate aldolase, class I: FN0322.
Step 9: From the product of step 7: D-Erythrose 4-phosphate + D-Fructose 6-phosphate <=> Sedoheptulose 7-phosphate + D-Glyceraldehyde 3-phosphate. Reaction R08575. No gene is listed for this step.
Step 10: From the product of step 8: Sedoheptulose 1,7-bisphosphate => Sedoheptulose 7-phosphate. Reaction R01845. No gene is listed for this step.
Step 11: Sedoheptulose 7-phosphate + D-Glyceraldehyde 3-phosphate <=> D-Ribose 5-phosphate + D-Xylulose 5-phosphate (R01641, EC 2.2.1.1). Catalysed by transketolase: FN0294, FN0295.
Step 12: D-Ribose 5-phosphate <=> D-Ribulose 5-phosphate (R01056, EC 5.3.1.6). Catalysed by ribose 5-phosphate isomerase B: FN1874.
Step 13: From the product of step 11: D-Xylulose 5-phosphate <=> D-Ribulose 5-phosphate. D-Ribulose 5-phosphate <=> D-Xylulose 5-phosphate (R01529, EC 5.1.3.1). Catalysed by ribulose-phosphate 3-epimerase: FN0680.
Step 14: D-Ribulose 5-phosphate => D-Ribulose 1,5-bisphosphate. Reaction R01523. No gene is listed for this step.

[Further reactions]
* Acetyl-CoA => Malonyl-CoA. ATP + Acetyl-CoA + HCO3- <=> ADP + Orthophosphate + Malonyl-CoA (R00742, EC 6.4.1.2). Catalysed by acetyl-CoA carboxylase carboxyl transferase subunit alpha: FN0409; acetyl-CoA carboxylase carboxyl transferase subunit beta: FN0408.
* Crotonoyl-CoA <=> (S)-3-Hydroxybutanoyl-CoA. (S)-3-Hydroxybutanoyl-CoA <=> Crotonoyl-CoA + H2O (R03026, EC 4.2.1.150). Catalysed by short-chain-enoyl-CoA hydratase: FN1020.
* Acetoacetyl-CoA <=> Acetyl-CoA. 2 Acetyl-CoA <=> CoA + Acetoacetyl-CoA (R00238, EC 2.3.1.9). Catalysed by acetyl-CoA C-acetyltransferase: FN0495.
* Acetyl-CoA <=> Pyruvate. 2 Reduced ferredoxin + Acetyl-CoA + CO2 + 2 H+ <=> 2 Oxidized ferredoxin + Pyruvate + CoA (R01196, EC 1.2.7.1). Catalysed by pyruvate-ferredoxin/flavodoxin oxidoreductase: FN1170, FN1421.
* (R)-3-Hydroxybutanoyl-CoA <=> Crotonoyl-CoA. (R)-3-Hydroxybutanoyl-CoA <=> Crotonoyl-CoA + H2O (R03027, EC 4.2.1.55). Catalysed by 3-hydroxybutyryl-CoA dehydratase: FN0816.
* Acetyl-CoA <=> Pyruvate. Pyruvate + CoA + Oxidized flavodoxin <=> Acetyl-CoA + CO2 + Reduced flavodoxin (R10866, EC 1.2.8.1). Catalysed by pyruvate-ferredoxin/flavodoxin oxidoreductase: FN1170, FN1421.
* Pyruvate => Phosphoenolpyruvate. ATP + Pyruvate + Orthophosphate <=> AMP + Phosphoenolpyruvate + Diphosphate (R00206, EC 2.7.9.1). Catalysed by pyruvate, orthophosphate dikinase: FN0796.
* Formate + Tetrahydrofolate => 10-Formyltetrahydrofolate. Tetrahydrofolate + Formate + ATP <=> ADP + Orthophosphate + 10-Formyltetrahydrofolate (R00943, EC 6.3.4.3). Catalysed by formate--tetrahydrofolate ligase: FN2082.
* 10-Formyltetrahydrofolate => 5,10-Methenyltetrahydrofolate. 5,10-Methenyltetrahydrofolate + H2O <=> 10-Formyltetrahydrofolate + H+ (R01655, EC 3.5.4.9). Catalysed by methylenetetrahydrofolate dehydrogenase (NADP+) / methenyltetrahydrofolate cyclohydrolase: FN1488; methenyltetrahydrofolate cyclohydrolase: FN0739.
* 5,10-Methenyltetrahydrofolate => 5,10-Methylenetetrahydrofolate. 5,10-Methylenetetrahydrofolate + NADP+ <=> 5,10-Methenyltetrahydrofolate + NADPH (R01220, EC 1.5.1.5). Catalysed by methylenetetrahydrofolate dehydrogenase (NADP+) / methenyltetrahydrofolate cyclohydrolase: FN1488.
* Propanoyl-CoA => Propenoyl-CoA. Electron-transferring flavoprotein + Propanoyl-CoA <=> Reduced electron-transferring flavoprotein + Propenoyl-CoA (R04432, EC 1.3.8.1). Catalysed by butyryl-CoA dehydrogenase: FN0783, FN1424, FN1535.
* Oxaloacetate => Phosphoenolpyruvate. ATP + Oxaloacetate <=> ADP + Phosphoenolpyruvate + CO2 (R00341, EC 4.1.1.49). Catalysed by phosphoenolpyruvate carboxykinase (ATP): FN1120.
* 3-Phospho-D-glycerate => 3-Phosphonooxypyruvate. 3-Phospho-D-glycerate + NAD+ <=> 3-Phosphonooxypyruvate + NADH + H+ (R01513, EC 1.1.1.95). Catalysed by D-3-phosphoglycerate dehydrogenase / 2-oxoglutarate reductase: D-3-phosphoglycerate dehydrogenase (FN0965).
* O-Acetyl-L-serine + Hydrogen sulfide => L-Cysteine. O-Acetyl-L-serine + Hydrogen sulfide <=> L-Cysteine + Acetate (R00897, EC 2.5.1.47). Catalysed by cysteine synthase: FN1055, FN1220.
* D-Ribose 5-phosphate <=> 5-Phospho-alpha-D-ribose 1-diphosphate. ATP + D-Ribose 5-phosphate <=> AMP + 5-Phospho-alpha-D-ribose 1-diphosphate (R01049, EC 2.7.6.1). Catalysed by ribose-phosphate pyrophosphokinase: FN1992.
* L-Glutamate => L-threo-3-Methylaspartate. L-threo-3-Methylaspartate <=> L-Glutamate (R00262, EC 5.4.99.1). Catalysed by methylaspartate mutase sigma subunit: FN1853; methylaspartate mutase epsilon subunit: FN1855.
* 4-Hydroxybutanoic acid <=> 4-Hydroxybutyryl-CoA. 4-Hydroxybutanoic acid + Acetyl-CoA <=> 4-Hydroxybutyryl-CoA + Acetate (R05336, EC 2.8.3.-). Catalysed by 4-hydroxybutyrate CoA-transferase: FN0621.
* Butanoyl-CoA => Crotonoyl-CoA. Butanoyl-CoA + FAD <=> FADH2 + Crotonoyl-CoA (R01175, EC 1.3.8.1). Catalysed by butyryl-CoA dehydrogenase: FN0783, FN1424, FN1535.
* (S)-3-Hydroxybutanoyl-CoA <=> Acetoacetyl-CoA. (S)-3-Hydroxybutanoyl-CoA + NADP+ <=> Acetoacetyl-CoA + NADPH + H+ (R01976, EC 1.1.1.157). Catalysed by 3-hydroxybutyryl-CoA dehydrogenase: FN1019.
* alpha-D-Glucose 6-phosphate <=> beta-D-Fructose 6-phosphate (R02740, EC 5.3.1.9). Catalysed by glucose-6-phosphate isomerase: FN2054.
* L-Serine => Ammonia + Pyruvate. L-Serine <=> Pyruvate + Ammonia (R00220, EC 4.3.1.17, 4.3.1.19). Catalysed by L-serine dehydratase: L-serine dehydratase (FN1106); threonine dehydratase: threonine dehydratase (FN1411).

[Modules complete in this genome]
* Glycolysis, core module involving three-carbon compounds (M00002)
* PRPP biosynthesis, ribose-5P => PRPP (M00005)
* Glycolysis (Embden-Meyerhof pathway), glucose => pyruvate (M00001)
* Phosphate acetyltransferase-acetate kinase pathway, acetyl-CoA => acetate (M00579)
* Pyruvate oxidation, pyruvate => acetyl-CoA (M00307)
